Beta-alanine metabolism in Helicobacter pylori CPY6311
Subsystem of AGORA2 Helicobacter pylori CPY6311, a genome-scale metabolic model of Helicobacter pylori CPY6311, version 2.01. It holds 3 reactions and 4 genes.
Reactions are grouped by the subsystem they have in other AGORA2 strains.

reaction | equation | compartment | EC | gene rule | PMID
ABUTD: Aminobutyraldehyde Dehydrogenase | 4-Aminobutanal + H2O + NAD+ => 4-Aminobutanoate + 2 H+ + NADH | cytoplasm | 1.2.1.-, 1.2.1.19, 1.2.1.3 | DV50_RS07975 or WP_000860957.1 | -
ASP1DC: Aspartate 1-Decarboxylase | L-aspartate + H+ => beta-alanine + CO2 | cytoplasm | 4.1.1.11, 4.1.1.15 | 992022.3.1354.peg | -
BAMHH: beta-Alanyl-N(pai)-methyl-L-histidine hydrolase | Anserine + H2O <=> 3-Methylhistidine + beta-alanine | cytoplasm | - | DV50_RS04530 | -